Exchange and demand reactions in Mycoplasmoides pneumoniae M129-B7
Subsystem of 1238993.3 (emmamglass/PATHGENN), a genome-scale metabolic model of Mycoplasmoides pneumoniae M129-B7. It holds 52 reactions.

Boundary reactions, extracellular, both ways: L-Methionine; L-Valine; Mg; Citrulline; Ca2+; L-Tryptophan; PAN; Pyridoxol; Oxalate; 2-Oxoglutarate; K+; Thiamin; Isocitrate; Na+; BIOT; Deoxycytidine; L-Tyrosine; L-Alanine; Nitrate; L-Asparagine; Mn2+; Co2+; L-Leucine; Deoxyadenosine; Riboflavin; Folate; L-Phenylalanine; Malonate; Uracil; L-Cysteine; Cl-; Fe2+; Sulfate; Nicotinamide; L-Proline; Phosphate; L-Threonine; L-Histidine; Formate; D-Fructose; H+; H2O; L-Arginine; L-Aspartate; L-Glutamine; L-Glutamate; Glycine; L-Isoleucine; L-Lysine; L-Serine; D-Glucose.
Boundary reactions, cytosol, leaves the system: Biomass.